One subsystem of bin_086 (David-Lee86/min-com-choc), a genome-scale metabolic model of an organism or community that the file does not name: 4 reactions and 5 genes.

1. Fenton reaction
   hydrogen peroxide + Fe2+ -> hydroxyl radical + OH- + Fe3+  (cytosol)

2. Superoxide:superoxide oxidoreductase
   2 superoxide + 2 H+ -> hydrogen peroxide + dioxygen  (cytosol)
   Genes: (bin_086_contig2_395642_396199_+) or (bin_086_contig2_50061_50711_-) or (bin_086_contig2_399656_400465_-)

3. glutathione peroxidase
   2 glutathione + hydrogen peroxide -> glutathione disulfide + 2 H2O  (cytosol)
   Genes: bin_086_contig5_85327_85674_+

4. hydrogen-peroxide:hydrogen-peroxide oxidoreductase
   2 hydrogen peroxide -> 2 H2O + dioxygen  (cytosol)
   Genes: bin_086_contig4_425521_427182_-

Genes: bin_086_contig2_395642_396199_+, bin_086_contig2_50061_50711_-, bin_086_contig2_399656_400465_-, bin_086_contig5_85327_85674_+, bin_086_contig4_425521_427182_-

Subsystem: reactive oxygen species degradation